One subsystem of Path2Models BMID000000140675, a genome-scale metabolic model of Bacillus anthracis str. Ames: 8 reactions and 11 genes.
The model assigns no subsystems; reactions are grouped by the KEGG pathway of their KEGG reaction, so a group may be only a fragment of its pathway. Arrows are two-way because the pipeline did not curate directions.

1. (S)-3-Hydroxybutanoyl-CoA hydro-lyase, EC 4.2.1.-, 4.2.1.116, 4.2.1.17, 4.2.1.55
   H2O + crotonoyl-CoA(4-) ⇌ (S)-3-hydroxybutanoyl-CoA(4-)  (intracellular)
   Genes: BA_4761

2. (S)-3-Hydroxybutanoyl-CoA:NADP+ oxidoreductase, EC 1.1.1.157, 1.1.1.35
   H(+) + acetoacetyl-CoA(4-) + NADPH ⇌ (S)-3-hydroxybutanoyl-CoA(4-) + NADP(+)  (intracellular)
   Genes: BA_5588 or BA_5249

3. Acetyl-CoA:acetyl-CoA C-acetyltransferase, EC 2.3.1.16, 2.3.1.9
   CoA + acetoacetyl-CoA(4-) ⇌ 2 acetyl-CoA(4-)  (intracellular)
   Genes: BA_3687 or BA_4240 or BA_5589

4. R05586, EC 2.3.1.-
   CoA + 3-oxopimeloyl-CoA(5-) ⇌ acetyl-CoA(4-) + glutaryl-CoA(5-)  (intracellular)
   Genes: BA_1366

5. Succinyl-CoA:acetyl-CoA C-acyltransferase, EC 2.3.1.-, 2.3.1.16, 2.3.1.174
   CoA + 3-oxoadipyl-CoA(5-) ⇌ acetyl-CoA(4-) + succinyl-CoA(5-)  (intracellular)
   Genes: BA_5248

6. acetaldehyde:NAD+ oxidoreductase (CoA-acetylating), EC 1.2.1.10
   H(+) + NADH(2-) + acetyl-CoA(4-) ⇌ CoA + acetaldehyde + NAD(+)  (intracellular)
   Genes: BA_4599

7. 4-Carboxymuconolactone carboxy-lyase, EC 4.1.1.44
   H(+) + 2-(carboxylatomethyl)-5-oxo-2,5-dihydro-2-furoate(2-) ⇌ CO(2) + 5-oxo-4,5-dihydro-2-furylacetate  (intracellular)
   Genes: BA_1940

8. R03966, EC 5.3.2.-, 5.3.2.6
   (3E)-2-oxohex-3-enedioate ⇌ (3E)-2-oxohex-3-enedioate  (intracellular)
   Genes: BA_5626

Subsystem: Benzoate degradation